One subsystem of AAA044D11_SEED_model (joshamilton/Hamilton_acI_2017), a genome-scale metabolic model of an organism or community that the file does not name: 6 reactions and 7 genes.
The model file names no subsystems; reactions are grouped by the subsystem or pathway that their identifiers have in BiGG, VMH, KEGG or MetaCyc, so a group may be only a fragment of its pathway.

reaction | equation | compartment | EC | gene rule | PMID
Chorismate hydroxymutase | Chorismate <=> Isochorismate | cytosol_0 | 5.4.99.6 | AAA044D11_CDS_1345 or AAA044D11_CDS_1345 | -
2-succinyl-5-enolpyruvyl-6-hydroxy-3-cyclohexene-1-carboxylate | Isochorismate + H+ + 2-Oxoglutarate => 2-Succinyl-5-enolpyruvyl-6-hydroxy-3-cyclohexene-1-carboxylate + CO2 | cytosol_0 | 2.2.1.9 | AAA044D11_CDS_1344 | -
L-Tyrosine:2-oxoglutarate aminotransferase | 2-Oxoglutarate + L-Tyrosine <=> p-hydroxyphenylpyruvate + L-Glutamate | cytosol_0 | 2.6.1.5 | AAA044D11_CDS_2327 and unknown gene | -
O-succinylbenzoate-CoA synthase | SHCHC => Succinylbenzoate + H2O | cytosol_0 | 4.2.1.- | AAA044D11_CDS_1343 | -
O-Succinylbenzoate:CoA ligase (AMP-forming) | Succinylbenzoate + H+ + ATP + CoA => AMP + Succinylbenzoyl-CoA + PPi | cytosol_0 | 6.2.1.26 | AAA044D11_CDS_1341 | -
rxn05024 | H+ + Succinylbenzoyl-CoA => H2O + 1,4-Dihydroxy-2-naphthoyl-CoA | cytosol_0 | 4.1.3.36 | AAA044D11_CDS_1342 or AAA044D11_CDS_1578 | -

Subsystem: Ubiquinone and other terpenoid-quinone biosynthesis